# L-Carnitine Degradation I (SMP0472100)

Organism: Megamonas funiformis YIT 11815
Category: Metabolite Pathway / Metabolic
Propagated by homology from SMP0002051

## Description
L-Carnitine can stimulate anaerobic growth of E.coli when exogenous electron acceptors (i.e. nitrate, etc.) are absent. During anaerobic growth, E.coli can reduce L-carnitine to γ-butyrobetaine by CoA-linked intermediates when carbon and nitrogen are present in the system. Therefore, L-carnitine may act as external electron acceptor for anaerobic growth as well as generation of an osmoprotectant for cell.